The Consensus Genome-Scale Metabolic Model of Yeast (hongzhonglu/digital_cell_course): Phosphatidylinositol signaling system
Organism: Saccharomyces cerevisiae S288C
4 reactions and 1 gene.

- 4-diphospho-1D-myo-inositol pentakisphosphate + ATP + H+ => 4,5-bis(diphospho)-1D-myo-inositol tetrakisphosphate + ADP in the cytoplasm. 4PP-IP5 pyrophosphorylation to 4,5-PP2-IP4 (EC 2.7.4.21), encoded by KCS1 [YDR017C]. PMID 17412958. model.S(601,57) curated (PR #222) | model.S(610,57) curated (PR #222)
- ATP + myo-inositol hexakisphosphate => 5-diphospho-1D-myo-inositol pentakisphosphate + ADP in the cytoplasm. 5-diphosphoinositol-1,2,3,4,6-pentakisphosphate synthase (EC 2.7.4.21), encoded by KCS1 [YDR017C]. PMID 11956213. model.S(601,66) curated (PR #222)
- 6-diphospho-1D-myo-inositol pentakisphosphate + ATP + H+ => 5,6-bis(diphospho)-1D-myo-inositol tetrakisphosphate + ADP in the cytoplasm. 6PP-IP5 pyrophosphorylation to 5,6-PP2-IP4 (EC 2.7.4.21), encoded by KCS1 [YDR017C]. PMID 17412958. alternative MetaNetX ID MNXR112453 (PR #220) | alternative KEGG ID R08964 (PR #220) | model.S(601,76) curated (PR #222) | model.S(610,76) curated (PR #222)
- ATP + 2 H+ + myo-inositol 1,3,4,5,6-pentakisphosphate + 2 phosphate => 5,6-bis(diphospho)-1D-myo-inositol tetrakisphosphate + ADP + 2 H2O in the cytoplasm. diphosphoinositol-1,3,4,6-tetrakisphosphate synthase (EC 2.7.4.21), encoded by KCS1 [YDR017C]. PMID 11956213. model.S(601,315) curated (PR #222)